Organism: Homo sapiens
Category: Metabolic

Description:
A triglyceride (TG, triacylglycerol, TAG, or triacylglyceride) is an ester derived from glycerol and three fatty acids. Triglycerides are the main constituents of body fat in humans and other animals, as well as vegetable fat. They are also present in the blood to enable the bidirectional transference of adipose fat and blood glucose from the liver, and are a major component of human skin oils. (Wikipedia) De novo biosynthesis of triglycerides is also known as the phosphatidic acid pathway, and it is mainly associated with the liver and adipose tissue. All membrane-localized enzymes are coloured dark green in the image. First, dihydroxyacetone phosphate (or glycerone phosphate) from glycolysis is used by the cytosolic enzyme glycerol-3-phosphate dehydrogenase [NAD(+)] to synthesize sn-glycerol 3-phosphate. Second, the mitochondrial outer membrane enzyme glycerol-3-phosphate acyltransferase esterifies an acyl-group to the sn-1 position of sn-glycerol 3-phosphate to form 1-acyl-sn-glycerol 3-phosphate (lysophosphatidic acid or LPA). The next three steps are localized to the endoplasmic reticulum membrane. The enzyme 1-acyl-sn-glycerol-3-phosphate acyltransferase converts LPA into phosphatidic acid (1,2-diacyl-sn-glycerol 3-phosphate) by esterifying an acyl-group to the sn-2 position of the glycerol backbone. Next, magnesium-dependent phosphatidate phosphatase catalyzes the conversion of phosphatidic acid into diacylglycerol. Last, the enzyme diacylglycerol O-acyltransferase synthesizes triacylglycerol from diacylglycerol and a fatty acyl-CoA.

Steps:
1. NADH + Dihydroxyacetone phosphate + Hydrogen Ion => NAD + Glycerol 3-phosphate; catalysed by Glycerol-3-phosphate dehydrogenase [NAD(+)], cytoplasmic (GPD1)
2. Oleoyl-CoA + Glycerol 3-phosphate => Coenzyme A + LPA(18:1(9Z)/0:0); catalysed by Glycerol-3-phosphate acyltransferase 1, mitochondrial (GPAM)
3. LPA(18:1(9Z)/0:0) + Docosanoyl-CoA => Coenzyme A + PA(18:1(9Z)/22:0); catalysed by 1-acyl-sn-glycerol-3-phosphate acyltransferase alpha (AGPAT1)
4. Water + PA(18:1(9Z)/22:0) => DG(18:1(9Z)/22:0/0:0) + Phosphate; catalysed by Phosphatidate phosphatase LPIN1 (LPIN1)
5. Docosahexaenoyl-CoA + DG(18:1(9Z)/22:0/0:0) => Coenzyme A + TG(18:1(9Z)/22:0/22:6(4Z,7Z,10Z,13Z,16Z,19Z)); catalysed by Diacylglycerol O-acyltransferase 1 (DGAT1)

Linked pathways:
Glycolysis via Dihydroxyacetone phosphate

Proteins:
Glycerol-3-phosphate acyltransferase 1, mitochondrial (GPAM, Q9HCL2); Glycerol-3-phosphate dehydrogenase [NAD(+)], cytoplasmic (GPD1, P21695); 1-acyl-sn-glycerol-3-phosphate acyltransferase alpha (AGPAT1, Q99943); Diacylglycerol O-acyltransferase 1 (DGAT1, O75907); Phosphatidate phosphatase LPIN1 (LPIN1, Q14693)

Metabolites:
Coenzyme A; DG(18:1(9Z)/22:0/0:0); Dihydroxyacetone phosphate; Docosahexaenoyl-CoA; Docosanoyl-CoA; Glycerol 3-phosphate; Hydrogen Ion; LPA(18:1(9Z)/0:0); NAD; NADH; Oleoyl-CoA; PA(18:1(9Z)/22:0); Phosphate; TG(18:1(9Z)/22:0/22:6(4Z,7Z,10Z,13Z,16Z,19Z)); Water

References:
PMID 18238778, PMID 21873652, PMID 16214399, PMID 8944226, PMID 24549054, PMID 7772607, PMID 14702039, PMID 17974005

Pathway: De Novo Triacylglycerol Biosynthesis TG(18:1(9Z)/22:0/22:6(4Z,7Z,10Z,13Z,16Z,19Z)) (SMP0022228, PW023103)